Geraniol degradation in Bacillus thuringiensis (strain Al Hakam)
Subsystem of Path2Models BMID000000140824, a genome-scale metabolic model of Bacillus thuringiensis (strain Al Hakam). It holds 4 reactions and 3 genes.
The model assigns no subsystems; reactions are grouped by the KEGG pathway of their KEGG reaction, so a group may be only a fragment of its pathway. Arrows are two-way because the pipeline did not curate directions.

1. 3-methylcrotonyl-CoA:acetyl-CoA C-acyltransferase, EC 2.3.1.16
   CoA + 5-methyl-3-oxo-4-hexenoyl-CoA <-> acetyl-CoA(4-) + 3-methylbut-2-enoyl-CoA  (intracellular)
   Genes: BALH_4546

2. 7-methyl-3-oxo-6-octenoyl-CoA:acetyl-CoA C-acyltransferase, EC 2.3.1.-, 2.3.1.16
   CoA + 7-methyl-3-oxooct-6-enoyl-CoA OK <-> acetyl-CoA(4-) + 5-methylhex-4-enoyl-CoA  (intracellular)
   Genes: BALH_4546

3. R08097, EC 2.8.3.-
   H2O + cis-geranoyl-CoA(4-) <-> H(+) + CoA + geranate  (intracellular)
   Genes: BALH_1640

4. 3-hydroxy-3-(4-methylpent-3-en-1-yl)glutaryl-CoA acetate-lyase (7-methyl-3-oxooct-6-enoyl-CoA-forming), EC 4.1.3.26, 4.1.3.4
   4 H(+) + acetate + 7-methyl-3-oxooct-6-enoyl-CoA OK <-> 4 H(+) + 3-hydroxy-3-(4-methylpent-3-en-1-yl)glutaryl-CoA(5-)  (intracellular)
   Genes: BALH_2291

Genes: BALH_4546, BALH_1640, BALH_2291